# Efferocytosis - Hydrogenophaga sp. BPS33
KEGG pathway hyn04148
Organism: Hydrogenophaga sp. BPS33 (Prokaryotes > Bacteria > Betaproteobacteria > Hydrogenophaga)
Projected from a reference pathway through KEGG orthologs, so not all of it need apply to this organism.
Class: Cellular Processes > Transport and catabolism

Genes
rocF (F9K07_05295): arginase [K01476; EC 3.5.3.1]
petA (F9K07_25245): ubiquinol-cytochrome c reductase iron-sulfur subunit [K00411; EC 7.1.1.8]
